Achromobacter xylosoxidans GCA_001299055.1 (cristalzucsd/Achromobacter_xylosoxidans): Transport, Inner Membrane (part 2 of 2)
Organism: Achromobacter xylosoxidans
246 reactions and 212 genes.
The model file names no subsystems; reactions are grouped by the subsystem or pathway that their identifiers have in BiGG, VMH, KEGG or MetaCyc, so a group may be only a fragment of its pathway.

- H+ [periplasm] + Psicoselysine [periplasm] => H+ [cytoplasm] + Psicoselysine [cytoplasm]. Psicoselysine transport via proton symport (periplasm), encoded by G_CUJ07901__46__1.
- Methanol [periplasm] <=> Methanol [cytoplasm]. Methanol reversible transport via diffusion (periplasm), spontaneous (no gene).
- Ethanol [periplasm] <=> Ethanol [cytoplasm]. Ethanol reversible transport via diffusion (periplasm), spontaneous (no gene).
- Dimethyl sulfoxide [periplasm] <=> Dimethyl sulfoxide [cytoplasm]. Dimethyl sulfoxide transport via diffusion (periplasm), spontaneous (no gene).
- Pyridoxal [periplasm] => Pyridoxal [cytoplasm]. Pyridoxal import, no gene assigned.
- Sodium [periplasm] + 2,3-Dioxo-L-gulonate [periplasm] => 2,3-Dioxo-L-gulonate [cytoplasm] + Sodium [cytoplasm]. Na+/ 2,3-Dioxo-L-gulonate symport (periplasm), encoded by G_CUJ72735__46__1 and G_CUJ72743__46__1.
- Fluoride [cytoplasm] => Fluoride [periplasm]. F- efflux transport, encoded by G_CUJ75499__46__1.
- L-Tryptophan [cytoplasm] => L-Tryptophan [periplasm]. L-tryptophan transport out (periplasm), encoded by G_CUI60688__46__1.
- L-Tyrosine [cytoplasm] => L-Tyrosine [periplasm]. L-tyrosine transport out (periplasm), encoded by G_CUI60688__46__1.
- L-Phenylalanine [cytoplasm] => L-Phenylalanine [periplasm]. L-phenylalanine transport out (periplasm), encoded by G_CUI60688__46__1.
- Quinate [periplasm] <=> Quinate [cytoplasm]. Quinate transport (periplasm), no gene assigned.
- L Cystine [cytoplasm] => L Cystine [periplasm]. Cystine efflux transport, encoded by G_CUI66975__46__1.
- H+ [periplasm] + 4-Hydroxybenzoate [cytoplasm] => H+ [cytoplasm] + 4-Hydroxybenzoate [periplasm]. 4-hydroxybenzoate transport out via antiporter, encoded by G_CUI92492__46__1.
- H+ [periplasm] + L-Isoleucine [periplasm] => H+ [cytoplasm] + L-Isoleucine [cytoplasm]. L-isoleucine reversible transport via proton symport (periplasm), no gene assigned.
- H+ [periplasm] + 1-O-methyl-Beta-D-glucuronate [periplasm] => 1-O-methyl-Beta-D-glucuronate [cytoplasm] + H+ [cytoplasm]. 1-O-methyl-Beta-D-glucuronate transport via proton symport (periplasm), no gene assigned.
- Cu+ [cytoplasm] => Cu+ [periplasm]. Copper transport out via permease (no H+), encoded by G_CUJ22373__46__1 or G_CUJ16604__46__1 or G_CUJ48758__46__1 or G_CUJ16604__46__1 or G_CUJ62130__46__1 or G_CUI58115__46__1 or G_CUI58115__46__1.
- H+ [periplasm] + Urate [periplasm] => H+ [cytoplasm] + Urate [cytoplasm]. Uric acid transporter, encoded by G_CUJ15387__46__1 or G_CUJ27304__46__1.
- L-Valine [periplasm] + H+ [periplasm] => H+ [cytoplasm] + L-Valine [cytoplasm]. L-valine reversible transport via proton symport (periplasm), no gene assigned.
- (S)-Propane-1,2-diol [periplasm] <=> (S)-Propane-1,2-diol [cytoplasm]. (S)-Propane-1,2-diol facilitated transport (periplasm), no gene assigned.
- Fumarate [periplasm] + 3 H+ [periplasm] => 3 H+ [cytoplasm] + Fumarate [cytoplasm]. Fumarate transport via proton symport (3 H) (periplasm), no gene assigned.
- 2-tetradec-7-enoyl-sn-glycerol 3-phosphate [periplasm] => 2-tetradec-7-enoyl-sn-glycerol 3-phosphate [cytoplasm]. 2-Acyl-sn-glycero-3-phosphatidate (n-C14:1) transporter via facilitated diffusion (periplasm), encoded by G_CUI68643__46__1.
- 2-octadecanoyl-sn-glycerol 3-phosphate [periplasm] => 2-octadecanoyl-sn-glycerol 3-phosphate [cytoplasm]. 2-Acyl-sn-glycero-3-phosphatidate (n-C18:0) transporter via facilitated diffusion (periplasm), encoded by G_CUI68643__46__1.
- 2-hexadecanoyl-sn-glycerol 3-phosphate [periplasm] => 2-hexadecanoyl-sn-glycerol 3-phosphate [cytoplasm]. 2-Acyl-sn-glycero-3-phosphatidate (n-C16:0) transporter via facilitated diffusion (periplasm), encoded by G_CUI68643__46__1.
- 2-tetradecanoyl-sn-glycerol 3-phosphate [periplasm] => 2-tetradecanoyl-sn-glycerol 3-phosphate [cytoplasm]. 2-Acyl-sn-glycero-3-phosphatidate (n-C14:0) transporter via facilitated diffusion (periplasm), encoded by G_CUI68643__46__1.
- 2-Acyl-sn-glycero-3-phosphoethanolamine (n-C18:1) [periplasm] => 2-Acyl-sn-glycero-3-phosphoethanolamine (n-C18:1) [cytoplasm]. 2-Acyl-sn-glycero-3-phosphoethanolamine (n-C18:1) transporter via facilitated diffusion (periplasm), encoded by G_CUI68643__46__1.
- 2-Acyl-sn-glycero-3-phosphoglycerol (n-C12:0) [periplasm] => 2-Acyl-sn-glycero-3-phosphoglycerol (n-C12:0) [cytoplasm]. 2-Acyl-sn-glycero-3-phosphoglycerol (n-C12:0) transporter via facilitated diffusion (periplasm), encoded by G_CUI68643__46__1.
- 2-octadec-11-enoyl-sn-glycerol 3-phosphate [periplasm] => 2-octadec-11-enoyl-sn-glycerol 3-phosphate [cytoplasm]. 2-Acyl-sn-glycero-3-phosphatidate (n-C18:1) transporter via facilitated diffusion (periplasm), encoded by G_CUI68643__46__1.
- 2-hexadec-9-enoyl-sn-glycerol 3-phosphate [periplasm] => 2-hexadec-9-enoyl-sn-glycerol 3-phosphate [cytoplasm]. 2-Acyl-sn-glycero-3-phosphatidate (n-C16:1) transporter via facilitated diffusion (periplasm), encoded by G_CUI68643__46__1.
- 2-Acyl-sn-glycero-3-phosphoethanolamine (n-C16:1) [periplasm] => 2-Acyl-sn-glycero-3-phosphoethanolamine (n-C16:1) [cytoplasm]. 2-Acyl-sn-glycero-3-phosphoethanolamine (n-C16:1) transporter via facilitated diffusion (periplasm), encoded by G_CUI68643__46__1.
- 2-Acyl-sn-glycero-3-phosphoethanolamine (n-C14:1) [periplasm] => 2-Acyl-sn-glycero-3-phosphoethanolamine (n-C14:1) [cytoplasm]. 2-Acyl-sn-glycero-3-phosphoethanolamine (n-C14:1) transporter via facilitated diffusion (periplasm), encoded by G_CUI68643__46__1.
- 2-Acyl-sn-glycero-3-phosphoethanolamine (n-C18:0) [periplasm] => 2-Acyl-sn-glycero-3-phosphoethanolamine (n-C18:0) [cytoplasm]. 2-Acyl-sn-glycero-3-phosphoethanolamine (n-C18:0) transporter via facilitated diffusion (periplasm), encoded by G_CUI68643__46__1.
- 2-Acyl-sn-glycero-3-phosphoethanolamine (n-C16:0) [periplasm] => 2-Acyl-sn-glycero-3-phosphoethanolamine (n-C16:0) [cytoplasm]. 2-Acyl-sn-glycero-3-phosphoethanolamine (n-C16:0) transporter via facilitated diffusion (periplasm), encoded by G_CUI68643__46__1.
- 2-Acyl-sn-glycero-3-phosphoethanolamine (n-C14:0) [periplasm] => 2-Acyl-sn-glycero-3-phosphoethanolamine (n-C14:0) [cytoplasm]. 2-Acyl-sn-glycero-3-phosphoethanolamine (n-C14:0) transporter via facilitated diffusion (periplasm), encoded by G_CUI68643__46__1.
- 2-Acyl-sn-glycero-3-phosphoglycerol (n-C16:0) [periplasm] => 2-Acyl-sn-glycero-3-phosphoglycerol (n-C16:0) [cytoplasm]. 2-Acyl-sn-glycero-3-phosphoglycerol (n-C16:0) transporter via facilitated diffusion (periplasm), encoded by G_CUI68643__46__1.
- 2-Acyl-sn-glycero-3-phosphoglycerol (n-C14:0) [periplasm] => 2-Acyl-sn-glycero-3-phosphoglycerol (n-C14:0) [cytoplasm]. 2-Acyl-sn-glycero-3-phosphoglycerol (n-C14:0) transporter via facilitated diffusion (periplasm), encoded by G_CUI68643__46__1.
- 2-Acyl-sn-glycero-3-phosphoglycerol (n-C18:1) [periplasm] => 2-Acyl-sn-glycero-3-phosphoglycerol (n-C18:1) [cytoplasm]. 2-Acyl-sn-glycero-3-phosphoglycerol (n-C18:1) transporter via facilitated diffusion (periplasm), encoded by G_CUI68643__46__1.
- 2-Acyl-sn-glycero-3-phosphoglycerol (n-C16:1) [periplasm] => 2-Acyl-sn-glycero-3-phosphoglycerol (n-C16:1) [cytoplasm]. 2-Acyl-sn-glycero-3-phosphoglycerol (n-C16:1) transporter via facilitated diffusion (periplasm), encoded by G_CUI68643__46__1.
- 2-Acyl-sn-glycero-3-phosphoglycerol (n-C14:1) [periplasm] => 2-Acyl-sn-glycero-3-phosphoglycerol (n-C14:1) [cytoplasm]. 2-Acyl-sn-glycero-3-phosphoglycerol (n-C14:1) transporter via facilitated diffusion (periplasm), encoded by G_CUI68643__46__1.
- 2-Acyl-sn-glycero-3-phosphoglycerol (n-C18:0) [periplasm] => 2-Acyl-sn-glycero-3-phosphoglycerol (n-C18:0) [cytoplasm]. 2-Acyl-sn-glycero-3-phosphoglycerol (n-C18:0) transporter via facilitated diffusion (periplasm), encoded by G_CUI68643__46__1.
- 2-dodecanoyl-sn-glycerol 3-phosphate [periplasm] => 2-dodecanoyl-sn-glycerol 3-phosphate [cytoplasm]. 2-Acyl-sn-glycero-3-phosphatidate (n-C12:0) transporter via facilitated diffusion (periplasm), encoded by G_CUI68643__46__1.
- 2-Acyl-sn-glycero-3-phosphoethanolamine (n-C12:0) [periplasm] => 2-Acyl-sn-glycero-3-phosphoethanolamine (n-C12:0) [cytoplasm]. 2-Acyl-sn-glycero-3-phosphoethanolamine (n-C12:0) transporter via facilitated diffusion (periplasm), encoded by G_CUI68643__46__1.
- H+ [periplasm] + Manganese [periplasm] => H+ [cytoplasm] + Manganese [cytoplasm]. Manganese (Mn+2) transport in via proton symport (periplasm), encoded by G_CUI51452__46__1.
- Phenylpropanoate [periplasm] + H+ [periplasm] <=> H+ [cytoplasm] + Phenylpropanoate [cytoplasm]. 3-phenylpropionate transport via proton symport, reversible (periplasm), encoded by G_CUI91174__46__1.
- Poly-?-1,6-N-acetyl-D-glucosamine [cytoplasm] => Poly-?-1,6-N-acetyl-D-glucosamine [periplasm]. Transport of poly-?-1,6-N-acetyl-D-glucosamine (poly-?-1,6-N-acetyl-D-glucosamine synthase), encoded by G_CUJ73034__46__1.
- ATP [cytoplasm] + H2O [cytoplasm] + Coprogen [periplasm] => H+ [cytoplasm] + ADP [cytoplasm] + Phosphate [cytoplasm] + Coprogen [cytoplasm]. Coprogen transport via ABC system (periplasm), encoded by G_CUJ40313__46__1 and G_CUI86321__46__1.
- H+ [periplasm] + Xanthosine [periplasm] <=> H+ [cytoplasm] + Xanthosine [cytoplasm]. Xanthosine transport via proton symport (periplasm), encoded by G_CUJ68768__46__1.
- H+ [periplasm] + L-Galactonate [periplasm] => H+ [cytoplasm] + L-Galactonate [cytoplasm]. L-galactonate transport via proton symport (periplasm), encoded by G_CUJ27434__46__1.
- H+ [periplasm] + D-Galactonate [periplasm] => H+ [cytoplasm] + D-Galactonate [cytoplasm]. D-galactonate transport via proton symport (periplasm), encoded by G_CUJ27434__46__1.
- H+ [periplasm] + D-Glucarate [periplasm] <=> H+ [cytoplasm] + D-Glucarate [cytoplasm]. D-glucarate transport via proton symport, reversible (periplasm), encoded by G_CUJ27434__46__1.
- H+ [periplasm] + (R)-Glycerate [periplasm] <=> H+ [cytoplasm] + (R)-Glycerate [cytoplasm]. D-glycerate transport via proton symport, reversible (periplasm), encoded by G_CUJ27434__46__1 or G_CUJ27434__46__1.
- H+ [periplasm] + D-Galactarate [periplasm] <=> H+ [cytoplasm] + D-Galactarate [cytoplasm]. D-galactarte transport via proton symport, reversible (periplasm), encoded by G_CUJ27434__46__1.
- ATP [cytoplasm] + H2O [cytoplasm] + Thiamin [periplasm] => H+ [cytoplasm] + ADP [cytoplasm] + Phosphate [cytoplasm] + Thiamin [cytoplasm]. Thiamine transport via ABC system (periplasm), encoded by G_CUJ68854__46__1.
- ATP [cytoplasm] + D-Xylose [periplasm] + H2O [cytoplasm] => H+ [cytoplasm] + ADP [cytoplasm] + Phosphate [cytoplasm] + D-Xylose [cytoplasm]. D-xylose transport via ABC system (periplasm), encoded by G_CUJ17408__46__1 and G_CUJ17392__46__1 and G_CUJ17377__46__1.
- D-Allose [periplasm] + ATP [cytoplasm] + H2O [cytoplasm] => H+ [cytoplasm] + D-Allose [cytoplasm] + ADP [cytoplasm] + Phosphate [cytoplasm]. D-allose transport via ABC system (periplasm), encoded by G_CUJ17392__46__1.
- Sodium [periplasm] + L-Proline [periplasm] => L-Proline [cytoplasm] + Sodium [cytoplasm]. Na+/Proline-L symporter (periplasm), encoded by G_CUJ70147__46__1.
- ATP [cytoplasm] + Adenosylcobalamin [periplasm] + H2O [cytoplasm] => Adenosylcobalamin [cytoplasm] + H+ [cytoplasm] + ADP [cytoplasm] + Phosphate [cytoplasm]. Adenosylcobalamin transport via ABC system (periplasm), encoded by G_CUJ40313__46__1 and G_CUJ40300__46__1.
- ATP [cytoplasm] + D-Ribose [periplasm] + H2O [cytoplasm] => H+ [cytoplasm] + D-Ribose [cytoplasm] + ADP [cytoplasm] + Phosphate [cytoplasm]. D-ribose transport via ABC system (periplasm) (EC 3.6.3.17), encoded by G_CUJ17377__46__1 and G_CUJ17392__46__1.
- D-Galactose [periplasm] + ATP [cytoplasm] + H2O [cytoplasm] => H+ [cytoplasm] + ADP [cytoplasm] + Phosphate [cytoplasm] + D-Galactose [cytoplasm]. D-galactose transport via ABC system (periplasm) (EC 3.6.3.17), encoded by G_CUJ17377__46__1 and G_CUJ17392__46__1.
- Arsenite [cytoplasm] + ATP [cytoplasm] + H2O [cytoplasm] => H+ [cytoplasm] + ADP [cytoplasm] + Phosphate [cytoplasm] + Arsenite [periplasm]. Arsenite efflux via ATP hydrolysis (periplasm) (EC 3.6.3.16), encoded by G_CUJ60782__46__1.
- ATP [cytoplasm] + H2O [cytoplasm] + D-Glucose [periplasm] => H+ [cytoplasm] + ADP [cytoplasm] + Phosphate [cytoplasm] + D-Glucose [cytoplasm]. D-glucose transport via ABC system (periplasm) (EC 3.6.3.17), encoded by G_CUJ17392__46__1 and G_CUJ17377__46__1.
- 2 H+ [periplasm] + Orotate [periplasm] => 2 H+ [cytoplasm] + Orotate [cytoplasm]. Orotate transport via proton symport (2 H) (periplasm), encoded by G_CUI73720__46__1.
- (2R,4S)-2-methyl-2,3,3,4-tetrahydroxytetrahydrofuran [periplasm] + ATP [cytoplasm] + H2O [cytoplasm] => H+ [cytoplasm] + (2R,4S)-2-methyl-2,3,3,4-tetrahydroxytetrahydrofuran [cytoplasm] + ADP [cytoplasm] + Phosphate [cytoplasm]. Autoinducer-2 ABC transporter, encoded by G_CUJ17392__46__1.
- H+ [periplasm] + Allantoin [periplasm] <=> H+ [cytoplasm] + Allantoin [cytoplasm]. Allantoin transport in via proton symport (periplasm), encoded by G_CUI43909__46__1.
- H+ [periplasm] + Cyanate [periplasm] => H+ [cytoplasm] + Cyanate [cytoplasm]. Cyanate transport via proton symport (periplasm), encoded by G_CUI70747__46__1.
- H+ [periplasm] + Deoxyuridine [periplasm] => Deoxyuridine [cytoplasm] + H+ [cytoplasm]. Deoxyuridine transport in via proton symport (periplasm), encoded by G_CUI53962__46__1.
- H+ [periplasm] + L-Xylulose [periplasm] => H+ [cytoplasm] + L-Xylulose [cytoplasm]. L-xylulose transport in via proton symport (periplasm), encoded by G_CUI79128__46__1 and G_CUJ72735__46__1 and G_CUJ72743__46__1.
- Deoxyinosine [periplasm] + H+ [periplasm] => H+ [cytoplasm] + Deoxyinosine [cytoplasm]. Deoxyinosine transport in via proton symport (periplasm), encoded by G_CUI55040__46__1.
- ATP [cytoplasm] + H2O [cytoplasm] + Ethanesulfonate [periplasm] => H+ [cytoplasm] + ADP [cytoplasm] + Phosphate [cytoplasm] + Ethanesulfonate [cytoplasm]. Ethanesulfonate transport via ABC system (periplasm), encoded by G_CUJ32779__46__1 and G_CUJ32859__46__1 and G_CUJ32900__46__1.
- Methylphosphonic acid [periplasm] + ATP [cytoplasm] + H2O [cytoplasm] => H+ [cytoplasm] + Methylphosphonic acid [cytoplasm] + ADP [cytoplasm] + Phosphate [cytoplasm]. Methylpshophonic acid abc transporter, encoded by G_CUJ13640__46__1 and G_CUJ13599__46__1 and (G_CUJ13621__46__1 or G_CUJ13621__46__1).
- Maltose [periplasm] + ATP [cytoplasm] + H2O [cytoplasm] => H+ [cytoplasm] + Maltose [cytoplasm] + ADP [cytoplasm] + Phosphate [cytoplasm]. Maltose transport via ABC system (periplasm) (EC 3.6.3.19), encoded by G_CUJ47119__46__1 and G_CUJ29199__46__1 and G_CUJ29186__46__1 and G_CUJ74545__46__1 and G_CUJ74559__46__1 and G_CUJ50765__46__1 and G_CUJ66742__46__1 and G_CUJ73134__46__1 and G_CUI88604__46__1 and G_CUJ43939__46__1 and G_CUJ06182__46__1 and G_CUI98936__46__1 and G_CUJ15316__46__1 and G_CUJ15029__46__1 and G_CUJ26306__46__1 and G_CUJ26287__46__1.
- ATP [cytoplasm] + H2O [cytoplasm] + Maltohexaose [periplasm] => H+ [cytoplasm] + ADP [cytoplasm] + Phosphate [cytoplasm] + Maltohexaose [cytoplasm]. Maltohexaose transport via ABC system (periplasm), encoded by G_CUJ47119__46__1 and G_CUJ29199__46__1 and G_CUJ29186__46__1 and G_CUJ74545__46__1 and G_CUJ74559__46__1 and G_CUJ50765__46__1 and G_CUJ66742__46__1 and G_CUJ73134__46__1 and G_CUI88604__46__1 and G_CUJ43939__46__1 and G_CUJ06182__46__1 and G_CUI98936__46__1 and G_CUJ15316__46__1 and G_CUJ15029__46__1 and G_CUJ26306__46__1 and G_CUJ26287__46__1.
- ATP [cytoplasm] + Maltotriose [periplasm] + H2O [cytoplasm] => H+ [cytoplasm] + ADP [cytoplasm] + Phosphate [cytoplasm] + Maltotriose [cytoplasm]. Maltotriose transport via ABC system (periplasm) (EC 3.6.3), encoded by G_CUJ47119__46__1 and G_CUJ29199__46__1 and G_CUJ29186__46__1 and G_CUJ74545__46__1 and G_CUJ74559__46__1 and G_CUJ50765__46__1 and G_CUJ66742__46__1 and G_CUJ73134__46__1 and G_CUI88604__46__1 and G_CUJ43939__46__1 and G_CUJ06182__46__1 and G_CUI98936__46__1 and G_CUJ15316__46__1 and G_CUJ15029__46__1 and G_CUJ26306__46__1 and G_CUJ26287__46__1.
- Maltotetraose [periplasm] + ATP [cytoplasm] + H2O [cytoplasm] => H+ [cytoplasm] + ADP [cytoplasm] + Phosphate [cytoplasm] + Maltotetraose [cytoplasm]. Maltotetraose transport via ABC system (periplasm) (EC 3.6.3), encoded by G_CUJ47119__46__1 and G_CUJ29199__46__1 and G_CUJ29186__46__1 and G_CUJ74545__46__1 and G_CUJ74559__46__1 and G_CUJ50765__46__1 and G_CUJ66742__46__1 and G_CUJ73134__46__1 and G_CUI88604__46__1 and G_CUJ43939__46__1 and G_CUJ06182__46__1 and G_CUI98936__46__1 and G_CUJ15316__46__1 and G_CUJ15029__46__1 and G_CUJ26306__46__1 and G_CUJ26287__46__1.
- H+ [periplasm] + D-Xylose [periplasm] => H+ [cytoplasm] + D-Xylose [cytoplasm]. D-xylose transport in via proton symport (periplasm), encoded by G_CUI98467__46__1.
- Fused thiol:disulfide interchange protein (reduced) [cytoplasm] + Protein disulfide isomerase II (oxidized) [periplasm] => Fused thiol:disulfide interchange protein (oxidized) [cytoplasm] + Protein disulfide isomerase II (reduced) [periplasm]. Thiol:disulfide reductase (DsbC), encoded by G_CUJ32156__46__1.
- ATP [cytoplasm] + H2O [cytoplasm] + Protoheme [cytoplasm] => H+ [cytoplasm] + Protoheme [periplasm] + ADP [cytoplasm] + Phosphate [cytoplasm]. Protoheme transport via ABC system (periplasm) (EC 3.6.3.41), encoded by (G_CUJ20596__46__1 or G_CUJ20629__46__1) and G_CUJ20659__46__1 and G_CUJ20641__46__1 and G_CUJ20629__46__1.
- H+ [periplasm] + Guanosine [cytoplasm] => H+ [cytoplasm] + Guanosine [periplasm]. Guanosine transport out via proton antiport (periplasm), encoded by G_CUJ21776__46__1.
- ATP [cytoplasm] + Glycerol 2-phosphate [periplasm] + H2O [cytoplasm] => H+ [cytoplasm] + ADP [cytoplasm] + Phosphate [cytoplasm] + Glycerol 2-phosphate [cytoplasm]. Sn-Glycerol 2-phosphate transport via ABC system (periplasm), encoded by G_CUJ09540__46__1 and G_CUJ09454__46__1 and G_CUJ09508__46__1 and G_CUJ09525__46__1.
- ATP [cytoplasm] + H2O [cytoplasm] + Glycerophosphoserine [periplasm] => Glycerophosphoserine [cytoplasm] + H+ [cytoplasm] + ADP [cytoplasm] + Phosphate [cytoplasm]. Sn-glycerol-3-phosphoserine transport via ABC system (periplasm), encoded by G_CUJ09540__46__1 and G_CUJ09454__46__1 and G_CUJ09508__46__1 and G_CUJ09525__46__1.
- ATP [cytoplasm] + H2O [cytoplasm] + Sn-Glycero-3-phospho-1-inositol [periplasm] => H+ [cytoplasm] + ADP [cytoplasm] + Phosphate [cytoplasm] + Sn-Glycero-3-phospho-1-inositol [cytoplasm]. Sn-glycerol-3-phosphoethanolamine transport via ABC system (periplasm), encoded by G_CUJ09540__46__1 and G_CUJ09454__46__1 and G_CUJ09508__46__1 and G_CUJ09525__46__1.
- ATP [cytoplasm] + H2O [cytoplasm] + Glycerophosphoglycerol [periplasm] => Glycerophosphoglycerol [cytoplasm] + H+ [cytoplasm] + ADP [cytoplasm] + Phosphate [cytoplasm]. Sn-glycerol-3-phosphoglycerol transport via ABC system (periplasm), encoded by G_CUJ09540__46__1 and G_CUJ09454__46__1 and G_CUJ09508__46__1 and G_CUJ09525__46__1.
- ATP [cytoplasm] + H2O [cytoplasm] + Glycerol 3-phosphate [periplasm] => H+ [cytoplasm] + Glycerol 3-phosphate [cytoplasm] + ADP [cytoplasm] + Phosphate [cytoplasm]. Sn-Glycerol 3-phosphate transport via ABC system (periplasm) (EC 3.6.3.20), encoded by G_CUJ09540__46__1 and G_CUJ09454__46__1 and G_CUJ09508__46__1 and G_CUJ09525__46__1.
- 1,4-alpha-D-glucan [periplasm] + ATP [cytoplasm] + H2O [cytoplasm] => H+ [cytoplasm] + ADP [cytoplasm] + Phosphate [cytoplasm] + 1,4-alpha-D-glucan [cytoplasm]. 1,4-alpha-D-glucan transport via ABC system (periplasm), encoded by G_CUJ09454__46__1 and G_CUJ09525__46__1.
- H+ [periplasm] + 3-(3-hydroxy-phenyl)propionate [periplasm] <=> H+ [cytoplasm] + 3-(3-hydroxy-phenyl)propionate [cytoplasm]. 3-(3-hydroxyphenyl)propionate transport via proton symport, reversible (periplasm), encoded by G_CUJ15636__46__1.
- H+ [periplasm] + 3-hydroxycinnamic acid [periplasm] <=> H+ [cytoplasm] + 3-hydroxycinnamic acid [cytoplasm]. 3-hydroxycinnamic acid transport via proton symport, reversible (periplasm), encoded by G_CUJ15636__46__1.
- D-Alanyl-D-alanine [periplasm] + ATP [cytoplasm] + H2O [cytoplasm] => H+ [cytoplasm] + ADP [cytoplasm] + Phosphate [cytoplasm] + D-Alanyl-D-alanine [cytoplasm]. D-alanyl-D-alanine (DalaDala) transport via ABC system (periplasm), no gene assigned.
- H+ [periplasm] + D-Alanine [periplasm] => H+ [cytoplasm] + D-Alanine [cytoplasm]. D-alanine transport in via proton symport (periplasm), no gene assigned.
- ATP [cytoplasm] + L-Threonine [periplasm] + H2O [cytoplasm] => L-Threonine [cytoplasm] + H+ [cytoplasm] + ADP [cytoplasm] + Phosphate [cytoplasm]. L-threonine transport via ABC system (periplasm), encoded by (G_CUI61755__46__1 or G_CUJ09743__46__1 or G_CUJ09743__46__1 or G_CUJ07220__46__1 or G_CUI51589__46__1 or G_CUJ25905__46__1 or G_CUJ25356__46__1) and (G_CUJ09733__46__1 or G_CUJ07201__46__1 or G_CUI51660__46__1 or G_CUJ17114__46__1 or G_CUJ25920__46__1 or G_CUJ25374__46__1) and (G_CUJ09717__46__1 or G_CUI51680__46__1 or G_CUJ25940__46__1) and (G_CUJ09651__46__1 or G_CUI51739__46__1 or G_CUJ25958__46__1) and (G_CUJ09635__46__1 or G_CUJ09328__46__1).
- L-Threonine [cytoplasm] + H+ [periplasm] => H+ [cytoplasm] + L-Threonine [periplasm]. L-threonine efflux transport via proton antiport (periplasm), encoded by G_CUJ24925__46__1.
- Sodium [periplasm] + L-Threonine [periplasm] => L-Threonine [cytoplasm] + Sodium [cytoplasm]. L-threonine  via sodium symport (periplasm), encoded by G_CUJ42669__46__1.
- H+ [periplasm] + L-Threonine [periplasm] => L-Threonine [cytoplasm] + H+ [cytoplasm]. L-threonine reversible transport via proton symport (periplasm), encoded by G_CUJ21883__46__1 or G_CUJ01995__46__1.
- ATP [cytoplasm] + H2O [cytoplasm] + L-Arginine [periplasm] => H+ [cytoplasm] + L-Arginine [cytoplasm] + ADP [cytoplasm] + Phosphate [cytoplasm]. L-arginine transport via ABC system (periplasm) (EC 3.6.3.21), encoded by (G_CUJ03394__46__1 and G_CUJ40616__46__1 and G_CUJ40602__46__1) or (G_CUI51242__46__1 and G_CUJ40616__46__1 and G_CUI86410__46__1 and G_CUJ03394__46__1 and G_CUI86343__46__1).
- L-Arginine [cytoplasm] + H+ [periplasm] => H+ [cytoplasm] + L-Arginine [periplasm]. L-arginine transport out via proton antiport (cytoplasm to periplasm), encoded by G_CUJ16054__46__1 or G_CUJ57623__46__1.
- Agmatine [cytoplasm] + L-Arginine [periplasm] <=> L-Arginine [cytoplasm] + Agmatine [periplasm]. Arginine/agmatine antiport (periplasm), encoded by G_CUJ34854__46__1.
- ATP [cytoplasm] + Choline [periplasm] + H2O [cytoplasm] => H+ [cytoplasm] + Choline [cytoplasm] + ADP [cytoplasm] + Phosphate [cytoplasm]. Choline transport via ABC system (periplasm), encoded by G_CUJ17254__46__1 and G_CUJ17273__46__1 and G_CUJ17291__46__1.
- H+ [periplasm] + Choline [cytoplasm] => H+ [cytoplasm] + Choline [periplasm]. Choline transport via proton antiport (periplasm), encoded by G_CUJ70803__46__1.
- H+ [periplasm] + Choline [periplasm] => H+ [cytoplasm] + Choline [cytoplasm]. Choline transport via proton symport (periplasm), encoded by G_CUJ50385__46__1.
- L-Cysteine [cytoplasm] + ATP [cytoplasm] + H2O [cytoplasm] => H+ [cytoplasm] + ADP [cytoplasm] + Phosphate [cytoplasm] + L-Cysteine [periplasm]. L-cysteine export via ABC system (cytoplasm to periplasm) (EC 3.6.3.21), encoded by G_CUJ21699__46__1 and G_CUJ58189__46__1.
- ATP [cytoplasm] + L-Cysteine [periplasm] + H2O [cytoplasm] => H+ [cytoplasm] + ADP [cytoplasm] + Phosphate [cytoplasm] + L-Cysteine [cytoplasm]. L-cysteine uptake via ABC system (periplasm) (EC 3.6.3.21), encoded by G_CUJ66629__46__1 and G_CUJ40602__46__1 and G_CUJ40616__46__1.
- L-Cysteine [cytoplasm] => L-Cysteine [periplasm]. L-cysteine export via facilitated transport, encoded by G_CUJ69029__46__1 or G_CUJ57623__46__1 or G_CUJ47514__46__1 or G_CUJ48058__46__1 or G_CUJ64979__46__1 or G_CUJ19927__46__1 or G_CUI56068__46__1 or G_CUJ61115__46__1 or G_CUJ24977__46__1 or G_CUJ73993__46__1 or G_CUJ73993__46__1.
- Formate [cytoplasm] => Formate [periplasm]. Formate transport via diffusion (cytoplasm to periplasm), no gene assigned.
- H+ [periplasm] + Formate [periplasm] => H+ [cytoplasm] + Formate [cytoplasm]. Formate transport via proton symport (uptake only, periplasm), encoded by G_CUJ39631__46__1.
- ATP [cytoplasm] + H2O [cytoplasm] + L-Leucine [periplasm] => H+ [cytoplasm] + ADP [cytoplasm] + Phosphate [cytoplasm] + L-Leucine [cytoplasm]. L-leucine transport via ABC system (periplasm), encoded by (G_CUI61755__46__1 or G_CUJ09743__46__1 or G_CUJ09743__46__1 or G_CUJ07220__46__1 or G_CUI51589__46__1 or G_CUJ25905__46__1 or G_CUJ25356__46__1) and (G_CUJ09733__46__1 or G_CUJ07201__46__1 or G_CUI51660__46__1 or G_CUJ17114__46__1 or G_CUJ25920__46__1 or G_CUJ25374__46__1) and (G_CUJ09717__46__1 or G_CUI51680__46__1 or G_CUJ25940__46__1) and (G_CUJ09651__46__1 or G_CUI51739__46__1 or G_CUJ25958__46__1) and (G_CUJ09635__46__1 or G_CUJ09328__46__1).
- H+ [periplasm] + L-Leucine [cytoplasm] => H+ [cytoplasm] + L-Leucine [periplasm]. L-leucine transport out via proton antiport (periplasm), encoded by G_CUJ61115__46__1.
- ATP [cytoplasm] + L-Methionine [periplasm] + H2O [cytoplasm] => H+ [cytoplasm] + ADP [cytoplasm] + L-Methionine [cytoplasm] + Phosphate [cytoplasm]. L-methionine transport via ABC system (periplasm), encoded by ((G_CUJ32929__46__1 or G_CUJ32797__46__1 or G_CUJ36274__46__1 or G_CUJ10080__46__1 or G_CUI55466__46__1 or G_CUJ25097__46__1 or G_CUJ57893__46__1) and (G_CUJ32829__46__1 or G_CUJ36309__46__1 or G_CUJ36309__46__1)) or G_CUJ32810__46__1 or G_CUJ36293__46__1 or G_CUI55427__46__1.
- H+ [periplasm] + L-Methionine [cytoplasm] => H+ [cytoplasm] + L-Methionine [periplasm]. L-methionine tranport out via proton antiport (periplasm), encoded by G_CUJ61115__46__1.
- Sodium [periplasm] + L-Serine [periplasm] => L-Serine [cytoplasm] + Sodium [cytoplasm]. L-serine via sodium symport (periplasm), no gene assigned.
- L-Serine [cytoplasm] => L-Serine [periplasm]. L-serine export via facilitated transport, encoded by G_CUJ69029__46__1.
- H+ [periplasm] + L-Serine [periplasm] => H+ [cytoplasm] + L-Serine [cytoplasm]. L-serine reversible transport via proton symport (periplasm), no gene assigned.
- ATP [cytoplasm] + H2O [cytoplasm] + Glycine betaine [periplasm] => H+ [cytoplasm] + Glycine betaine [cytoplasm] + ADP [cytoplasm] + Phosphate [cytoplasm]. Glycine betaine transport via ABC system (periplasm), encoded by G_CUJ17273__46__1.
- Glycine betaine [cytoplasm] + H+ [periplasm] => H+ [cytoplasm] + Glycine betaine [periplasm]. Glycine betaine transport via proton antiport (periplasm), encoded by G_CUJ17273__46__1.
- H+ [periplasm] + Glycine betaine [periplasm] => H+ [cytoplasm] + Glycine betaine [cytoplasm]. Glycine betaine transport via proton symport (periplasm), encoded by G_CUJ50385__46__1.
- ATP [cytoplasm] + H2O [cytoplasm] + L-Lysine [periplasm] => H+ [cytoplasm] + ADP [cytoplasm] + Phosphate [cytoplasm] + L-Lysine [cytoplasm]. L-lysine transport via ABC system (periplasm) (EC 3.6.3.21), encoded by G_CUI51242__46__1 and G_CUJ40616__46__1 and G_CUJ40602__46__1.
- H+ [periplasm] + L-Lysine [cytoplasm] => H+ [cytoplasm] + L-Lysine [periplasm]. L-lysine transport out via proton antiport (cytoplasm to periplasm), encoded by G_CUJ16054__46__1 or G_CUJ57623__46__1 or G_CUJ47514__46__1 or G_CUJ48058__46__1 or G_CUJ64979__46__1 or G_CUJ19927__46__1 or G_CUI56068__46__1 or G_CUJ61115__46__1 or G_CUJ24977__46__1 or G_CUJ73993__46__1 or G_CUJ73993__46__1.
- H+ [periplasm] + L-Lysine [periplasm] => H+ [cytoplasm] + L-Lysine [cytoplasm]. L-lysine transport in via proton symport (periplasm), encoded by G_CUJ07901__46__1 or G_CUI92906__46__1.
- ATP [cytoplasm] + Spermidine [periplasm] + H2O [cytoplasm] => H+ [cytoplasm] + ADP [cytoplasm] + Phosphate [cytoplasm] + Spermidine [cytoplasm]. Spermidine transport via ABC system (periplasm) (EC 3.6.3.31), encoded by (G_CUJ53757__46__1 and G_CUJ53789__46__1 and G_CUJ16432__46__1 and G_CUJ53775__46__1) or G_CUJ16417__46__1.
- H+ [periplasm] + Spermidine [cytoplasm] => H+ [cytoplasm] + Spermidine [periplasm]. Spermidine transport out via proton antiport (periplasm), encoded by G_CUJ70803__46__1.
- H+ [periplasm] + Uracil [periplasm] => H+ [cytoplasm] + Uracil [cytoplasm]. Uracil transport in via proton symport (periplasm), encoded by G_CUJ15387__46__1 or G_CUJ15387__46__1.
- Uracil [cytoplasm] => Uracil [periplasm]. Uracil export via facillitated diffusion (periplasm), no gene assigned.
- ATP [cytoplasm] + H2O [cytoplasm] + Reduced glutathione [periplasm] => H+ [cytoplasm] + Reduced glutathione [cytoplasm] + ADP [cytoplasm] + Phosphate [cytoplasm]. Reduced glutathione via ABC system (periplasm), encoded by G_CUI66644__46__1 and G_CUI66658__46__1 and (G_CUI66698__46__1 or G_CUI66698__46__1 or G_CUI66698__46__1 or G_CUJ22742__46__1) and G_CUI66678__46__1.
- Reduced glutathione [cytoplasm] + ATP [cytoplasm] + H2O [cytoplasm] => H+ [cytoplasm] + ADP [cytoplasm] + Phosphate [cytoplasm] + Reduced glutathione [periplasm]. Glutathione export via ABC system (cytoplasm to periplasm), encoded by G_CUJ58196__46__1 and (G_CUJ58189__46__1 or G_CUJ58189__46__1).
- H+ [periplasm] + Glycine [periplasm] => H+ [cytoplasm] + Glycine [cytoplasm]. Glycine transport in via proton symport (periplasm), encoded by G_CUJ50385__46__1.
- Glycine [cytoplasm] <=> Glycine [periplasm]. Glycine transport via facillitated diffusion, encoded by G_CUI49747__46__1.
- H+ [periplasm] + Inosine [periplasm] => H+ [cytoplasm] + Inosine [cytoplasm]. Inosine transport in via proton symport (periplasm), encoded by G_CUJ68778__46__1 and G_CUJ68746__46__1.
- H+ [periplasm] + Inosine [cytoplasm] => H+ [cytoplasm] + Inosine [periplasm]. Inosine transport out via proton antiport (perisplasm), encoded by G_CUJ21776__46__1.